A KEGG organism pathway
Organism: Synechococcus sp. SynAce01 (Prokaryotes > Bacteria > Cyanobacteriota > Synechococcus)
Genes are placed on KEGG's reference pathway by orthology. The organism may not use every step.

Reaction sequence 1:
1. D-Glucose 1-phosphate => dTDP-glucose. dTTP + D-Glucose 1-phosphate <=> Diphosphate + dTDP-glucose (R02328, EC 2.7.7.24). Catalysed by glucose-1-phosphate thymidylyltransferase: BM449_03515.
2. dTDP-glucose => dTDP-4-oxo-6-deoxy-D-glucose. dTDP-glucose <=> dTDP-4-oxo-6-deoxy-D-glucose + H2O (R06513, EC 4.2.1.46). Catalysed by dTDP-glucose 4,6-dehydratase: BM449_03530.
3. dTDP-4-oxo-6-deoxy-D-glucose <=> dTDP-4-dehydro-beta-L-rhamnose (R06514, EC 5.1.3.13). Catalysed by dTDP-4-dehydrorhamnose 3,5-epimerase: BM449_03520.
4. dTDP-4-dehydro-beta-L-rhamnose => dTDP-L-rhamnose. dTDP-L-rhamnose + NADP+ <=> dTDP-4-dehydro-beta-L-rhamnose + NADPH + H+ (R02777, EC 1.1.1.133). Catalysed by dTDP-4-dehydrorhamnose reductase: BM449_03525.

Reaction sequence 2:
1. GDP-mannose => GDP-4-dehydro-6-deoxy-D-mannose. GDP-mannose <=> GDP-4-dehydro-6-deoxy-D-mannose + H2O (R00888, EC 4.2.1.47). Catalysed by GDPmannose 4,6-dehydratase: BM449_07180, BM449_11745.
2. GDP-4-dehydro-6-deoxy-D-mannose => GDP-L-fucose. GDP-L-fucose + NADP+ <=> GDP-4-dehydro-6-deoxy-D-mannose + NADPH + H+ (R05692, EC 1.1.1.271). Catalysed by GDP-L-fucose synthase: BM449_11750.

Further reactions:
UDP-N-acetyl-alpha-D-glucosamine => UDP-2-acetamido-4-dehydro-2,6-dideoxyglucose. UDP-N-acetyl-alpha-D-glucosamine <=> UDP-2-acetamido-4-dehydro-2,6-dideoxyglucose + H2O (R10266, EC 4.2.1.135). Catalysed by UDP-N-acetylglucosamine 4,6-dehydratase: BM449_11210.
UDP-glucose => UDP-glucuronate. UDP-glucose + H2O + 2 NAD+ <=> UDP-glucuronate + 2 NADH + 2 H+ (R00286, EC 1.1.1.22). Catalysed by UDPglucose 6-dehydrogenase: BM449_05255.
UDP-N-acetyl-alpha-D-glucosamine <=> UDP-N-acetyl-D-mannosamine (R00420, EC 5.1.3.14). Catalysed by UDP-N-acetylglucosamine 2-epimerase (non-hydrolysing): BM449_03175.
D-Mannose 1-phosphate <=> GDP-mannose. GTP + D-Mannose 1-phosphate <=> Diphosphate + GDP-mannose (R00885, EC 2.7.7.13). Catalysed by mannose-1-phosphate guanylyltransferase / mannose-6-phosphate isomerase: BM449_06835.
N-Acetyl-alpha-D-glucosamine 1-phosphate => UDP-N-acetyl-alpha-D-glucosamine. UTP + N-Acetyl-alpha-D-glucosamine 1-phosphate <=> Diphosphate + UDP-N-acetyl-alpha-D-glucosamine (R00416, EC 2.7.7.23). Catalysed by bifunctional UDP-N-acetylglucosamine pyrophosphorylase / glucosamine-1-phosphate N-acetyltransferase: BM449_12935.

Other genes on the map:
BM449_06845: UDP-glucose 4-epimerase GalE [K01784; EC 5.1.3.2]
BM449_05260: capsular biosynthesis protein CpsI [K08679; EC 5.1.3.6]

Name of this pathway: O-Antigen nucleotide sugar biosynthesis - Synechococcus sp. SynAce01
KEGG pathway syny00541
Class: Metabolism > Glycan biosynthesis and metabolism

Modules complete in this genome:
dTDP-L-Rha biosynthesis, Glc-1P => dTDP-L-Rha (M00793)
GDP-L-Fuc biosynthesis, GDP-Man => GDP-L-Fuc (M01016)
